One subsystem of EMBL GEMs Streptococcus gordonii str Challis substr CH1, a genome-scale metabolic model of Streptococcus gordonii str Challis substr CH1: 9 reactions and 4 genes.
The model file names no subsystems; reactions are grouped by the subsystem or pathway that their identifiers have in BiGG, VMH, KEGG or MetaCyc, so a group may be only a fragment of its pathway.

- CoA + S Succinyldihydrolipoamide → Succinyl-CoA + Dihydrolipoamide in the cytosol. Oxoglutarate dehydrogenase (dihydrolipoamide S-succinyltransferase) (EC 2.3.1.61), encoded by WP_012000541.1.
- ATP + CoA + Succinate ⇌ ADP + Phosphate + Succinyl-CoA in the cytosol. Succinyl-CoA synthetase (ADP-forming) (EC 6.2.1.5), no gene assigned.
- Acetyl-CoA + H2O + Oxaloacetate → Citrate + CoA + H+ in the cytosol. Citrate synthase (EC 2.3.3.3), encoded by WP_012130675.1.
- Citrate ⇌ Isocitrate in the cytosol. Aconitase (EC 4.2.1.3), encoded by WP_012130676.1.
- Cis-Aconitate + H2O ⇌ Isocitrate in the cytosol. Aconitase (half-reaction B, Isocitrate hydro-lyase) (EC 4.2.1.3), no gene assigned.
- Isocitrate + NADP+ ⇌ 2-Oxoglutarate + CO2 + NADPH in the cytosol. Isocitrate dehydrogenase (NADP) (EC 1.1.1.42), encoded by WP_041789753.1.
- Citrate ⇌ Cis-Aconitate + H2O in the cytosol. Aconitase (half-reaction A, Citrate hydro-lyase) (EC 4.2.1.3), no gene assigned.
- Fumarate + H2O ⇌ L-Malate in the cytosol. Fumarase (EC 4.2.1.2), no gene assigned.
- FADH2 + Fumarate → FAD + Succinate in the cytosol. Succinate dehydrogenase (EC 1.3.5.1), no gene assigned.

Genes: WP_012130676.1, WP_012000541.1, WP_012130675.1, WP_041789753.1

Subsystem: Citric Acid Cycle